One carbon pool by folate in Campylobacter curvus (strain 525.92)
Subsystem of Path2Models BMID000000141937, a genome-scale metabolic model of Campylobacter curvus (strain 525.92). It holds 20 reactions and 18 genes.
The model assigns no subsystems; reactions are grouped by the KEGG pathway of their KEGG reaction, so a group may be only a fragment of its pathway. Arrows are two-way because the pipeline did not curate directions.

1. 5,10-methylenetetrahydrofolate,NADPH:dUMP C-methyltransferase (MNXR16754_i), EC 2.1.1.148
   H(+) + (6R)-5,10-methylenetetrahydrofolate + dUMP + NADPH ⇌ dTMP + NADP(+) + (6S)-5,6,7,8-tetrahydrofolate  (intracellular)
   Genes: CCV52592_2063 or MetaCyc_GJ9P_2122_MONOMER

2. 5,10-Methylenetetrahydrofolate:dUMP C-methyltransferase (MNXR5095_i), EC 2.1.1.45
   (6R)-5,10-methylenetetrahydrofolate + dUMP ⇌ dTMP + dihydrofolate(2-)  (intracellular)

3. 5,6,7,8-tetrahydrofolate:NADP+ oxidoreductase (MNXR1561_i), EC 1.5.1.3
   H(+) + dihydrofolate(2-) + NADPH ⇌ NADP(+) + (6S)-5,6,7,8-tetrahydrofolate  (intracellular)

4. 5,10-methylenetetrahydrofolate:NADP+ oxidoreductase (MNXR3642_i), EC 1.5.1.5
   (6R)-5,10-methylenetetrahydrofolate + NADP(+) ⇌ (6R)-5,10-methenyltetrahydrofolate + NADPH  (intracellular)
   Genes: CCV52592_0799 or MetaCyc_GJ9P_696_MONOMER or MetaCyc_GJ9P_778_MONOMER

5. R04326 (MNXR15637_i), EC 2.1.2.2
   H2O + N(1)-(5-phospho-D-ribosyl)glycinamide(1-) + (6R)-5,10-methenyltetrahydrofolate ⇌ 2 H(+) + N(2)-formyl-N(1)-(5-phospho-D-ribosyl)glycinamide(2-) + (6S)-5,6,7,8-tetrahydrofolate  (intracellular)
   Genes: CCV52592_1504

6. 10-Formyltetrahydrofolate:5'-phosphoribosylglycinamide formyltransferase (MNXR2551_i), EC 2.1.2.2
   H(+) + N(2)-formyl-N(1)-(5-phospho-D-ribosyl)glycinamide(2-) + (6S)-5,6,7,8-tetrahydrofolate ⇌ 10-formyltetrahydrofolate(2-) + N(1)-(5-phospho-D-ribosyl)glycinamide(1-)  (intracellular)
   Genes: CCV52592_1504 or CCV52592_0358 or CCV52592_1838 or MetaCyc_GJ9P_156_MONOMER

7. 10-Formyltetrahydrofolate:5'-phosphoribosyl-5-amino-4-imidazolecarboxamide formyltransferase (MNXR588_i), EC 2.1.2.3
   10-formyltetrahydrofolate(2-) + 5-amino-1-(5-phospho-D-ribosyl)imidazole-4-carboxamide(2-) ⇌ 5-formamido-1-(5-phospho-D-ribosyl)imidazole-4-carboxamide(2-) + (6S)-5,6,7,8-tetrahydrofolate  (intracellular)
   Genes: CCV52592_1838 or CCV52592_0358 or CCV52592_1504 or MetaCyc_GJ9P_1223_MONOMER

8. 5,10-Methylenetetrahydrofolate:glycine hydroxymethyltransferase (MNXR2619_i), EC 2.1.2.1
   (6R)-5,10-methylenetetrahydrofolate + H2O + glycine ⇌ L-serine + (6S)-5,6,7,8-tetrahydrofolate  (intracellular)
   Genes: CCV52592_1350 or MetaCyc_GJ9P_530_MONOMER

9. 10-Formyltetrahydrofolate amidohydrolase (MNXR2317_i), EC 3.5.1.10
   H2O + 10-formyltetrahydrofolate(2-) ⇌ H(+) + formate + (6S)-5,6,7,8-tetrahydrofolate  (intracellular)
   Genes: CCV52592_1370 or MetaCyc_GJ9P_848_MONOMER

10. Formate:tetrahydrofolate ligase (ADP-forming) (MNXR2319_i), EC 3.5.4.9, 6.3.4.3
   ATP + formate + (6S)-5,6,7,8-tetrahydrofolate ⇌ 10-formyltetrahydrofolate(2-) + ADP + phosphate  (intracellular)
   Genes: CCV52592_0358 or CCV52592_1504 or CCV52592_1838 or MetaCyc_GJ9P_1627_MONOMER

11. 5,10-Methenyltetrahydrofolate 5-hydrolase (decyclizing) (MNXR3641_i), EC 3.5.4.9, 6.3.4.3
   H2O + (6R)-5,10-methenyltetrahydrofolate ⇌ H(+) + 10-formyltetrahydrofolate(2-)  (intracellular)
   Genes: CCV52592_0799 or MetaCyc_GJ9P_696_MONOMER

12. 10-Formyltetrahydrofolate:L-methionyl-tRNA N-formyltransferase (MNXR55425_i), EC 2.1.2.9
   (6S)-5,6,7,8-tetrahydrofolate + N-formylmethionyl-tRNA(fMet) ⇌ 10-formyltetrahydrofolate(2-) + Met-tRNA(Met)  (intracellular)
   Genes: CCV52592_1729

13. 5-Methyltetrahydrofolate:L-homocysteine S-methyltransferase (MNXR3495_i), EC 2.1.1.13, 2.1.1.14
   L-methionine zwitterion + (6S)-5,6,7,8-tetrahydrofolate ⇌ homocysteine zwitterion + 5-methyltetrahydrofolate(2-)  (intracellular)
   Genes: CCV52592_0342

14. Trimethylsulfonium:tetrahydrofolate N-methyltransferase (MNXR15078_i), EC 2.1.1.19
   H(+) + 5-methyltetrahydrofolate(2-) + dimethyl sulfide ⇌ trimethylsulfonium + (6S)-5,6,7,8-tetrahydrofolate  (intracellular)

15. 5,10-Methylenetetrahydrofolate:D-alanine 2-hydroxymethyltransferase (MNXR14750_i), EC 2.1.2.7
   D-alanine zwitterion + (6R)-5,10-methylenetetrahydrofolate + H2O ⇌ 2-methylserine zwitterion + (6S)-5,6,7,8-tetrahydrofolate  (intracellular)
   Genes: CCV52592_1350

16. S-aminomethyldihydrolipoylprotein:(6S)-tetrahydrofolate aminomethyltransferase (ammonia-forming) (MNXR55550_i), EC 2.1.2.10
   NH4(+) + dihydrolipoylprotein + (6R)-5,10-methylenetetrahydrofolate ⇌ (6S)-5,6,7,8-tetrahydrofolate + S(8)-aminomethyldihydrolipoylprotein  (intracellular)
   Genes: CCV52592_1350

17. 5-methyltetrahydrofolate:NAD+ oxidoreductase (MNXR3644_i), EC 1.5.1.20
   H(+) + NADH(2-) + (6R)-5,10-methylenetetrahydrofolate ⇌ 5-methyltetrahydrofolate(2-) + NAD(+)  (intracellular)

18. 5-methyltetrahydrofolate:ferredoxin oxidoreductase (MNXR8683_i), EC 1.5.7.1
   2 H(+) + 2 reduced ferredoxin + (6R)-5,10-methylenetetrahydrofolate ⇌ 2 oxidized ferredoxin + 5-methyltetrahydrofolate(2-)  (intracellular)

19. 5,10-methylenetetrahydrofolate:NAD+ oxidoreductase (MNXR3643_i), EC 1.5.1.15, 1.5.1.5
   (6R)-5,10-methylenetetrahydrofolate + NAD(+) ⇌ NADH(2-) + (6R)-5,10-methenyltetrahydrofolate  (intracellular)
   Genes: CCV52592_0799 or MetaCyc_GJ9P_696_MONOMER

20. 5-Formyltetrahydrofolate cyclo-ligase (ADP-forming) (MNXR55443_i), EC 6.3.3.2
   H(+) + ATP + 5-Formyltetrahydrofolate ⇌ H(+) + (6R)-5,10-methenyltetrahydrofolate + ADP + phosphate  (intracellular)
   Genes: CCV52592_1397